Cardiolipin Biosynthesis CL(i-13:0/a-21:0/i-22:0/i-21:0) (SMP0056539, PW057457)

Organism: Homo sapiens
Category: Disease

Reactions and transport:
1. NADH + Dihydroxyacetone phosphate + Hydrogen Ion => NAD + Glycerol 3-phosphate; catalysed by Glycerol-3-phosphate dehydrogenase [NAD(+)], cytoplasmic (GPD1)
2. Isotridecanoyl-CoA + Glycerol 3-phosphate => Coenzyme A + LPA(i-13:0/0:0); catalysed by Glycerol-3-phosphate acyltransferase 1, mitochondrial (GPAM)
3. LPA(i-13:0/0:0) + Anteisoheneicosanoyl-CoA => Coenzyme A + PA(i-13:0/a-21:0); catalysed by 1-acyl-sn-glycerol-3-phosphate acyltransferase epsilon (AGPAT5)
4. Cytidine triphosphate + PA(i-13:0/a-21:0) => Pyrophosphate + CDP-DG(i-13:0/a-21:0); catalysed by Phosphatidate cytidylyltransferase 2 (CDS2); EC 2.7.7.41
5. CDP-DG(i-13:0/a-21:0) + Glycerol 3-phosphate => Cytidine monophosphate + PGP(i-13:0/a-21:0); catalysed by CDP-diacylglycerol--glycerol-3-phosphate 3-phosphatidyltransferase, mitochondrial (PGS1); EC 2.7.8.5
6. PGP(i-13:0/a-21:0) + Water => PG(i-13:0/a-21:0) + Phosphate; catalysed by Phosphatidylglycerophosphatase and protein-tyrosine phosphatase 1 (PTPMT1)
7. PG(i-13:0/a-21:0) + CDP-DG(i-22:0/i-21:0) => Cytidine monophosphate + CL(i-13:0/a-21:0/i-22:0/i-21:0); catalysed by Cardiolipin synthase (CRLS1)

Linked pathways:
Glycolysis via Dihydroxyacetone phosphate

Proteins:
Phosphatidate cytidylyltransferase 2 (CDS2, O95674); Cardiolipin synthase (CRLS1, Q9UJA2); CDP-diacylglycerol--glycerol-3-phosphate 3-phosphatidyltransferase, mitochondrial (PGS1, Q32NB8); Glycerol-3-phosphate acyltransferase 1, mitochondrial (GPAM, Q9HCL2); Glycerol-3-phosphate dehydrogenase [NAD(+)], cytoplasmic (GPD1, P21695); Phosphatidylglycerophosphatase and protein-tyrosine phosphatase 1 (PTPMT1, Q8WUK0); 1-acyl-sn-glycerol-3-phosphate acyltransferase epsilon (AGPAT5, Q9NUQ2)

Metabolites:
Anteisoheneicosanoyl-CoA; CDP-DG(i-13:0/a-21:0); CDP-DG(i-22:0/i-21:0); CL(i-13:0/a-21:0/i-22:0/i-21:0); Coenzyme A; Cytidine monophosphate; Cytidine triphosphate; Dihydroxyacetone phosphate; Glycerol 3-phosphate; Hydrogen Ion; Isotridecanoyl-CoA; LPA(i-13:0/0:0); NAD; NADH; PA(i-13:0/a-21:0); PG(i-13:0/a-21:0); PGP(i-13:0/a-21:0); Phosphate; Pyrophosphate; Water

Summary:
Cardiolipin (CL) is an important component of the inner mitochondrial membrane where it constitutes about 20% of the total lipid composition. It is essential for the optimal function of numerous enzymes that are involved in mitochondrial energy metabolism. (Wikipedia) Cardiolipin biosynthesis occurs mainly in the mitochondria, but there also exists an alternative synthesis route for CDP-diacylglycerol that takes place in the endoplasmic reticulum. This second route may supplement this pathway. All membrane-localized enzymes are coloured dark green in the image. First, dihydroxyacetone phosphate (or glycerone phosphate) from glycolysis is used by the cytosolic enzyme glycerol-3-phosphate dehydrogenase [NAD(+)] to synthesize sn-glycerol 3-phosphate. Second, the mitochondrial outer membrane enzyme glycerol-3-phosphate acyltransferase esterifies an acyl-group to the sn-1 position of sn-glycerol 3-phosphate to form 1-acyl-sn-glycerol 3-phosphate (lysophosphatidic acid or LPA). Third, the enzyme 1-acyl-sn-glycerol-3-phosphate acyltransferase converts LPA into phosphatidic acid (PA or 1,2-diacyl-sn-glycerol 3-phosphate) by esterifying an acyl-group to the sn-2 position of the glycerol backbone. PA is then transferred to the inner mitochondrial membrane to continue cardiolipin synthesis. Fourth, magnesium-dependent phosphatidate cytidylyltransferase catalyzes the conversion of PA into CDP-diacylglycerol. Fifth, CDP-diacylglycerol--glycerol-3-phosphate 3-phosphatidyltransferase synthesizes phosphatidylglycerophosphate (PGP). Sixth, phosphatidylglycerophosphatase and protein-tyrosine phosphatase dephosphorylates PGP to form phosphatidylglycerol (PG). Last, cardiolipin synthase catalyzes the synthesis of cardiolipin by transferring a phosphatidyl group from a second CDP-diacylglycerol to PG. It requires a divalent metal cation cofactor. Newly synthesized cardiolipins undergo remodeling, a process carried out by the enzyme tafazzin. A mutated tafazzin gene disrupts this post-synthetic remodeling and causes Barth syndrome (BTHS), an X-linked human disease (PMID: 16973164). BTHS patients seem to lack acyl specificity and consequently, many potential cardiolipin species can exist (PMID: 16226238).

References:
PMID 16678169, PMID 21173190, PMID 22409430, PMID 18238778, PMID 16460752, PMID 24549054, PMID 7772607, PMID 14702039, PMID 17974005